blankName (saracardoso/Metabolic_Models): Transport reactions (part 13 of 23)
Organism: Homo sapiens
4034 reactions and 586 genes.

1951. MAR04871
   malonate [cytosol] + sulfate [mitochondria] → malonate [mitochondria] + sulfate [cytosol]
   Genes: SLC25A10
   Evidence: PMID 14598172, 10585886, 4424886, 4441366, 5099217, 8329439
   MetaNetX MNXR105398 Closed in the default model.

1952. MAR04872
   malonate [cytosol] + sulfite [mitochondria] → malonate [mitochondria] + sulfite [cytosol]
   Genes: SLC25A10
   Evidence: PMID 14598172, 10585886, 4424886, 4441366, 5099217, 8329439
   MetaNetX MNXR105399 Closed in the default model.

1953. MAR04874
   NH3 [cytosol] → NH3 [mitochondria]
   Evidence: PMID 3888072
   MetaNetX MNXR101950 Closed in the default model.

1954. MAR04888
   H2O [cytosol] ⇌ H2O [mitochondria]
   Genes: AQP8
   Evidence: PMID 3888072, 4684694
   Rhea 29670, 29667; MetaNetX MNXR98641

1955. MAR04898
   O2 [cytosol] ⇌ O2 [mitochondria]
   MetaNetX MNXR102090

1956. MAR04905
   ATP [cytosol] + Pi [mitochondria] → ATP [mitochondria] + Pi [cytosol]
   Evidence: PMID 8132483
   MetaNetX MNXR105401

1957. MAR04914
   CoA [cytosol] → CoA [mitochondria]
   Genes: SLC25A16 or SLC25A42
   Evidence: PMID 14598172, 19429682
   MetaNetX MNXR96815 Closed in the default model.

1958. MAR04922
   CO2 [cytosol] → CO2 [mitochondria]
   Evidence: PMID 3888072, 911815
   MetaNetX MNXR96810 Closed in the default model.

1959. MAR04951
   urea [cytosol] → urea [mitochondria]
   Genes: AQP9
   Evidence: PMID 10505683, 10747366, 11546670, 12571750, 12856182, 8514890, 9124577
   Rhea 32802, 32799; MetaNetX MNXR105156 Closed in the default model.

1960. MAR04979
   thymine [cytosol] → thymine [mitochondria]
   Evidence: PMID 12838422, 168203, 3728675, 8438778, 12006583, 14747464, 16595656, 17187757, 17279066, 6778226, 7479738, 7419607, 1260500
   MetaNetX MNXR104853 Closed in the default model.

1961. MAR04998
   dGMP [mitochondria] → dGMP [cytosol]
   MetaNetX MNXR97322 Closed in the default model.

1962. MAR05014
   dihydrothymine [mitochondria] → dihydrothymine [cytosol]
   Evidence: PMID 1260500
   MetaNetX MNXR105411 Closed in the default model.

1963. Transport of 5, 6-Dihydrothymine, Sodium Symport, EC 3.1.1.4
   dihydrothymine [cytosol] + Na+ [cytosol] → Na+ [extracellular] + dihydrothymine [extracellular] Closed in the default model.

1964. Transport of 5, 6-Dihydrothymine, Diffusion, EC 3.1.1.4
   dihydrothymine [cytosol] → dihydrothymine [extracellular] Closed in the default model.

1965. MAR05022
   NH4+ [cytosol] → NH4+ [mitochondria]
   Genes: RHAG or RHBG or RHCG
   Rhea 28750, 28747; MetaNetX MNXR101950 Closed in the default model.

1966. MAR05036
   guanosine [mitochondria] → guanosine [cytosol]
   Genes: SLC29A1
   Evidence: PMID 12838422, 12006583, 14747464, 16595656, 17187757, 17279066, 7479738
   MetaNetX MNXR100433

1967. MAR05037
   guanosine [cytosol] → guanosine [extracellular]
   Genes: SLC29A1 or SLC29A2
   Evidence: PMID 12838422, 12006583, 14747464, 16595656, 17187757, 17279066, 7479738
   MetaNetX MNXR100433 Closed in the default model.

1968. MAR05129
   guanosine [extracellular] + Na+ [extracellular] → guanosine [cytosol] + Na+ [cytosol]
   Genes: SLC28A2 or SLC28A3
   Evidence: PMID 12856181, 10772724
   MetaNetX MNXR100435 Closed in the default model.

1969. MAR07729
   guanosine [cytosol] → guanosine [lysosome]
   Genes: SLC29A3
   MetaNetX MNXR100433 Closed in the default model.

1970. Guanosine Transport in via Proton Symport Reversible
   guanosine [extracellular] + H+ [extracellular] ⇌ guanosine [cytosol] + H+ [cytosol]
   Genes: SLC28A3
   Rhea 29586, 29583; MetaNetX MNXR100434

1971. MAR06360
   guanosine [extracellular] + 2 Na+ [extracellular] → guanosine [cytosol] + 2 Na+ [cytosol]
   Genes: SLC28A3
   Evidence: PMID 12856181
   MetaNetX MNXR100436 Closed in the default model.

1972. MAR05043
   Pi [cytosol] + H+ [inner mitochondria] → H+ [mitochondria] + Pi [mitochondria]
   Genes: SLC25A3
   Evidence: PMID 14598172, 18406340, 2670944, 8132483
   MetaNetX MNXR102872

1973. MAR05222
   mitoApo-[ACP] [cytosol] → mitoApo-[ACP] [mitochondria] Closed in the default model.

1974. MAR05225
   STAR [mitochondria] → STAR [cytosol] Closed in the default model.

1975. MAR05224
   STAR [cytosol] → STAR [lysosome] Closed in the default model.

1976. MAR05304
   dTMP [cytosol] → dTMP [mitochondria]
   Evidence: PMID 17124168
   MetaNetX MNXR97806 Closed in the default model.

1977. MAR05361
   propanoyl-CoA [cytosol] → propanoyl-CoA [mitochondria]
   MetaNetX MNXR103102 Closed in the default model.

1978. MAR06328
   ADP [cytosol] + ATP [mitochondria] ⇌ ADP [mitochondria] + ATP [cytosol]
   Genes: SLC25A5 or SLC25A4 or SLC25A6
   Evidence: PMID 1459, 18406340, 8132483, 14598172
   Rhea 35002, 34999; KEGG R00124; MetaNetX MNXR96123

1979. MAR06338
   ATP [mitochondria] + dATP [cytosol] → ATP [cytosol] + dATP [mitochondria]
   Genes: SLC25A19
   Evidence: PMID 14598172
   MetaNetX MNXR97645 Closed in the default model.

1980. MAR06339
   ATP [mitochondria] + dGTP [cytosol] → ATP [cytosol] + dGTP [mitochondria]
   Genes: SLC25A19
   Evidence: PMID 14598172
   MetaNetX MNXR97670 Closed in the default model.

1981. MAR06340
   ATP [mitochondria] + dUTP [cytosol] → ATP [cytosol] + dUTP [mitochondria]
   Genes: SLC25A19
   Evidence: PMID 14598172
   MetaNetX MNXR97656 Closed in the default model.

1982. MAR06341
   ADP [mitochondria] + dATP [cytosol] → ADP [cytosol] + dATP [mitochondria]
   Genes: SLC25A19
   Evidence: PMID 14598172
   MetaNetX MNXR97638 Closed in the default model.

1983. MAR06342
   ADP [mitochondria] + dGTP [cytosol] → ADP [cytosol] + dGTP [mitochondria]
   Genes: SLC25A19
   Evidence: PMID 14598172
   MetaNetX MNXR97671 Closed in the default model.

1984. MAR06343
   ADP [mitochondria] + dUTP [cytosol] → ADP [cytosol] + dUTP [mitochondria]
   Genes: SLC25A19
   Evidence: PMID 14598172
   MetaNetX MNXR97655 Closed in the default model.

1985. MAR06438
   3-carboxy-alpha-chromanol [cytosol] ⇌ 3-carboxy-alpha-chromanol [mitochondria]

1986. MAR06454
   gamma-carboxyethyl-hydroxychroman [mitochondria] → gamma-carboxyethyl-hydroxychroman [cytosol]

1987. MAR06469
   13-carboxy-gamma-tocopherol [cytosol] → 13-carboxy-gamma-tocopherol [mitochondria]

1988. MAR06513
   FAD [mitochondria] + FADH2 [cytosol] → FAD [cytosol] + FADH2 [mitochondria]
   MetaNetX MNXR105454 Closed in the default model.

1989. MAR06517
   hydrogen-cyanide [cytosol] → hydrogen-cyanide [mitochondria]
   MetaNetX MNXR96957 Closed in the default model.

1990. MAR06890
   4-hydroxybenzoate [cytosol] ⇌ 4-hydroxybenzoate [mitochondria]

1991. MAR06902
   all-trans-decaprenyl-diphosphate [cytosol] ⇌ all-trans-decaprenyl-diphosphate [mitochondria]

1992. MAR07638
   H+ [cytosol] → H+ [mitochondria]
   Genes: SLC25A14 or UCP1 or SLC25A27 or UCP3 or UCP2
   MetaNetX MNXR100765

1993. MAR07708
   glyoxalate [cytosol] ⇌ glyoxalate [mitochondria]
   MetaNetX MNXR100306

1994. MAR07757
   succinyl-CoA [cytosol] + H+ [inner mitochondria] → H+ [mitochondria] + succinyl-CoA [mitochondria]
   Genes: DBI

1995. MAR07769
   SAH [cytosol] + SAM [mitochondria] ⇌ SAH [mitochondria] + SAM [cytosol]
   Genes: SLC25A26
   Evidence: PMID 14674884
   MetaNetX MNXR95811

1996. MAR07833
   ATP [mitochondria] + dTTP [cytosol] → ATP [cytosol] + dTTP [mitochondria]
   Genes: SLC25A19
   MetaNetX MNXR97657 Closed in the default model.

1997. MAR07834
   ADP [mitochondria] + dTTP [cytosol] → ADP [cytosol] + dTTP [mitochondria]
   Genes: SLC25A19
   MetaNetX MNXR97658 Closed in the default model.

1998. MAR07845
   ADP [mitochondria] + dCTP [cytosol] → ADP [cytosol] + dCTP [mitochondria]
   Genes: SLC25A19
   MetaNetX MNXR97668 Closed in the default model.

1999. MAR07846
   ATP [mitochondria] + dCTP [cytosol] → ATP [cytosol] + dCTP [mitochondria]
   Genes: SLC25A19
   MetaNetX MNXR97669 Closed in the default model.

2000. MAR07914
   10-formyl-THF-glu(5) [mitochondria] → 10-formyl-THF-glu(5) [cytosol]
   MetaNetX MNXR94668 Closed in the default model.

2001. MAR07915
   10-formyl-THF-glu(5) [cytosol] → 10-formyl-THF-glu(5) [lysosome]
   MetaNetX MNXR94668 Closed in the default model.

2002. MAR07917
   10-formyl-THF-glu(6) [mitochondria] → 10-formyl-THF-glu(6) [cytosol]
   MetaNetX MNXR94669 Closed in the default model.

2003. MAR07918
   10-formyl-THF-glu(6) [cytosol] → 10-formyl-THF-glu(6) [lysosome]
   MetaNetX MNXR94669 Closed in the default model.

2004. MAR07923
   10-formyl-THF-glu(7) [mitochondria] → 10-formyl-THF-glu(7) [cytosol]
   MetaNetX MNXR94670

2005. MAR07924
   10-formyl-THF-glu(7) [cytosol] → 10-formyl-THF-glu(7) [lysosome]
   MetaNetX MNXR94670

2006. MAR07995
   vitamin D2 [cytosol] ⇌ vitamin D2 [mitochondria]
   MetaNetX MNXR105201

2007. MAR07998
   25-hydroxyvitamin D2 [cytosol] ⇌ 25-hydroxyvitamin D2 [mitochondria]

2008. MAR08000
   (24R)-24,25-dihydroxycalciol [mitochondria] → (24R)-24,25-dihydroxycalciol [cytosol] Closed in the default model.

2009. MAR08007
   (24R)-24,25-dihydroxycalciol [cytosol] → (24R)-24,25-dihydroxycalciol [extracellular] Closed in the default model.

2010. MAR08001
   24R,25-dihyoxyvitamin D2 [mitochondria] → 24R,25-dihyoxyvitamin D2 [cytosol]

2011. MAR08002
   24R,25-dihyoxyvitamin D2 [cytosol] → 24R,25-dihyoxyvitamin D2 [extracellular]

2012. MAR08009
   calcidiol [cytosol] ⇌ calcidiol [mitochondria]

2013. MAR08089
   L-3-amino-isobutanoate [mitochondria] → L-3-amino-isobutanoate [cytosol]
   Genes: ABAT

2014. MAR08090
   L-3-amino-isobutanoate [cytosol] → L-3-amino-isobutanoate [extracellular]
   MetaNetX MNXR94853 Closed in the default model.

2015. 3-Amino-Isobutyrate Transport, Sodium Symport
   L-3-amino-isobutanoate [extracellular] + 2 Na+ [extracellular] → L-3-amino-isobutanoate [cytosol] + 2 Na+ [cytosol]
   Evidence: PMID 21501141, 15058382, 18195088 Closed in the default model.

2016. 3-Amino-Isobutyrate Transport, Proton Symport
   H+ [extracellular] + L-3-amino-isobutanoate [extracellular] ⇌ H+ [cytosol] + L-3-amino-isobutanoate [cytosol]
   Evidence: PMID 21501141, 15058382, 18195088

2017. MAR08120
   pentaglutamyl-folate(THF) [mitochondria] → pentaglutamyl-folate(THF) [cytosol]
   MetaNetX MNXR95093 Closed in the default model.

2018. MAR08119
   pentaglutamyl-folate(THF) [cytosol] → pentaglutamyl-folate(THF) [lysosome]
   MetaNetX MNXR95093 Closed in the default model.

2019. MAR08122
   hexaglutamyl-folate(DHF) [mitochondria] → hexaglutamyl-folate(DHF) [cytosol]
   MetaNetX MNXR95096 Closed in the default model.

2020. MAR08121
   hexaglutamyl-folate(DHF) [cytosol] → hexaglutamyl-folate(DHF) [lysosome]
   MetaNetX MNXR95096 Closed in the default model.

2021. MAR08124
   hexaglutamyl-folate(THF) [mitochondria] → hexaglutamyl-folate(THF) [cytosol]
   MetaNetX MNXR95105 Closed in the default model.

2022. MAR08123
   hexaglutamyl-folate(THF) [cytosol] → hexaglutamyl-folate(THF) [lysosome]
   MetaNetX MNXR95105 Closed in the default model.

2023. MAR08126
   heptaglutamyl-folate(DHF) [mitochondria] → heptaglutamyl-folate(DHF) [cytosol]
   MetaNetX MNXR95109

2024. MAR08125
   heptaglutamyl-folate(DHF) [cytosol] → heptaglutamyl-folate(DHF) [lysosome]
   MetaNetX MNXR95109

2025. MAR08128
   heptaglutamyl-folate(THF) [mitochondria] → heptaglutamyl-folate(THF) [cytosol]
   MetaNetX MNXR95112

2026. MAR08127
   heptaglutamyl-folate(THF) [cytosol] → heptaglutamyl-folate(THF) [lysosome]
   MetaNetX MNXR95112

2027. MAR08356
   acetaldehyde [cytosol] → acetaldehyde [mitochondria]
   MetaNetX MNXR95212 Closed in the default model.

2028. MAR08411
   O2- [cytosol] ⇌ O2- [mitochondria]
   MetaNetX MNXR102089

2029. MAR08505
   lactaldehyde [cytosol] → lactaldehyde [mitochondria] Closed in the default model.

2030. MAR08510
   (R)-S-lactoylglutathione [cytosol] ⇌ (R)-S-lactoylglutathione [mitochondria]

2031. MAR08562
   indole-3-acetaldehyde [cytosol] → indole-3-acetaldehyde [mitochondria] Closed in the default model.

2032. MAR08614
   cob(II)alamin [cytosol] → cob(II)alamin [mitochondria]
   Genes: MMAA
   MetaNetX MNXR96476

2033. MAR08627
   N-acetyl-L-aspartate [mitochondria] → N-acetyl-L-aspartate [cytosol]
   MetaNetX MNXR101807 Closed in the default model.

2034. Transport of N-Acetyl-L-Aspartate
   3 Na+ [cytosol] + N-acetyl-L-aspartate [cytosol] → 3 Na+ [extracellular] + N-acetyl-L-aspartate [extracellular]
   Evidence: PMID 15836629 Closed in the default model.

2035. MAR08680
   corticosterone [cytosol] → corticosterone [mitochondria]
   MetaNetX MNXR96918 Closed in the default model.

2036. MAR08776
   hydroxypyruvate [cytosol] → hydroxypyruvate [mitochondria] Closed in the default model.

2037. MAR08848
   thiocyanate [mitochondria] → thiocyanate [cytosol]
   MetaNetX MNXR104749 Closed in the default model.

2038. MAR06514
   thiocyanate [cytosol] ⇌ thiocyanate [extracellular]

2039. MAR09174
   itaconate [cytosol] → itaconate [mitochondria] Closed in the default model.

2040. MAR09194
   agmatine [cytosol] → agmatine [mitochondria] Closed in the default model.

2041. MAR09675
   glycolate [mitochondria] ⇌ glycolate [cytosol]
   Rhea 29450, 29447

2042. MAR07705
   glycolate [cytosol] → glycolate [peroxisome]
   MetaNetX MNXR100333 Closed in the default model.

2043. Diffusion of Glycolate
   glycolate [cytosol] ⇌ glycolate [extracellular]
   Rhea 29450, 29447; MetaNetX MNXR100333

2044. MAR09676
   indoleacetate [mitochondria] → indoleacetate [cytosol] Closed in the default model.

2045. Transport of Indole-3-Acetate
   indoleacetate [cytosol] ⇌ indoleacetate [extracellular]

2046. MAR09677
   L-1-pyrroline-3-hydroxy-5-carboxylate [mitochondria] → L-1-pyrroline-3-hydroxy-5-carboxylate [cytosol] Closed in the default model.

2047. MAR01135
   20-COOH-LTB4 [cytosol] ⇌ 20-COOH-LTB4 [peroxisome]

2048. MAR01144
   5-oxo-6-trans-LTB4 [cytosol] ⇌ 5-oxo-6-trans-LTB4 [peroxisome]

2049. MAR01172
   3-oxo-10(R)-hydroxy-octadeca-(6E,8E,12Z)-trienoate [cytosol] ⇌ 3-oxo-10(R)-hydroxy-octadeca-(6E,8E,12Z)-trienoate [peroxisome]

2050. MAR01188
   5-oxo-(6E)-12-epi-LTB4 [cytosol] ⇌ 5-oxo-(6E)-12-epi-LTB4 [peroxisome]

2051. MAR01214
   3-oxo-10(S)-hydroxy-octadeca-(6E,8E,12Z)-trienoate [cytosol] ⇌ 3-oxo-10(S)-hydroxy-octadeca-(6E,8E,12Z)-trienoate [peroxisome]

2052. MAR01242
   20-COOH-10,11-dihydro-LTB4 [cytosol] → 20-COOH-10,11-dihydro-LTB4 [peroxisome] Closed in the default model.

2053. MAR01268
   10,11-dihydro-LTB4-CoA [cytosol] → 10,11-dihydro-LTB4-CoA [peroxisome] Closed in the default model.

2054. MAR01283
   10,11-dihydro-12-epi-LTB4 [cytosol] ⇌ 10,11-dihydro-12-epi-LTB4 [peroxisome]

2055. MAR01443
   (R)-mevalonate [cytosol] ⇌ (R)-mevalonate [peroxisome]
   Genes: SLC16A1
   Evidence: PMID 17180682
   MetaNetX MNXR105406

2056. MAR02067
   estrone-2,3-quinone [cytosol] → estrone-2,3-quinone [peroxisome] Closed in the default model.

2057. MAR02082
   estrone-3,4-quinone [cytosol] → estrone-3,4-quinone [peroxisome] Closed in the default model.

2058. MAR02093
   17beta-estradiol-3,4-quinone [cytosol] → 17beta-estradiol-3,4-quinone [peroxisome] Closed in the default model.

2059. MAR02104
   17beta-estradiol-2,3-quinone [cytosol] → 17beta-estradiol-2,3-quinone [peroxisome] Closed in the default model.

2060. MAR02407
   (6Z,9Z,12Z,15Z,18Z)-tetracosapentaenoyl-CoA [cytosol] ⇌ (6Z,9Z,12Z,15Z,18Z)-tetracosapentaenoyl-CoA [peroxisome]
   Genes: ABCD1

2061. MAR02509
   (6Z,9Z,12Z,15Z,18Z,21Z)-tetracosahexaenoyl-CoA [cytosol] ⇌ (6Z,9Z,12Z,15Z,18Z,21Z)-tetracosahexaenoyl-CoA [peroxisome]
   Genes: ABCD1

2062. MAR02547
   5-oxo-EPE [cytosol] ⇌ 5-oxo-EPE [peroxisome]

2063. MAR03008
   ATP [cytosol] + H2O [cytosol] + propanoyl-CoA [cytosol] → ADP [cytosol] + H+ [cytosol] + Pi [cytosol] + propanoyl-CoA [peroxisome]
   Genes: IDH3G or PDZD4 or ABCD1 or SLC6A8 or PNCK or DUSP9 or SSR4 or SRPK3 or BCAP31 or PLXNB3 or L1CAM
   Evidence: PMID 18619829
   MetaNetX MNXR106312 Closed in the default model.

2064. MAR03017
   (13Z)-eicosenoyl-CoA [cytosol] + ATP [cytosol] + H2O [cytosol] → (13Z)-eicosenoyl-CoA [peroxisome] + ADP [cytosol] + H+ [cytosol] + Pi [cytosol]
   Genes: IDH3G or PDZD4 or ABCD1 or SLC6A8 or PNCK or DUSP9 or SSR4 or SRPK3 or BCAP31 or PLXNB3 or L1CAM
   Evidence: PMID 18619829

2065. MAR03018
   tricosanoyl-CoA [cytosol] → tricosanoyl-CoA [peroxisome]
   Genes: ABCD1 Closed in the default model.

2066. MAR03020
   (15Z)-tetracosenoyl-CoA [cytosol] → (15Z)-tetracosenoyl-CoA [peroxisome]
   Genes: ABCD1

2067. MAR03021
   12,15,18,21-tetracosatetraenoyl-CoA [cytosol] → 12,15,18,21-tetracosatetraenoyl-CoA [peroxisome]
   Genes: ABCD1 Closed in the default model.

2068. MAR03022
   hexacosanoyl-CoA [cytosol] ⇌ hexacosanoyl-CoA [peroxisome]
   Genes: ABCD1
   Evidence: PMID 18757502
   MetaNetX MNXR124347

2069. MAR03023
   hexacosenoyl-CoA [cytosol] → hexacosenoyl-CoA [peroxisome]
   Genes: ABCD1

2070. MAR03024
   (9Z,12Z,15Z,18Z,21Z)-tetracosapentaenoyl-CoA [cytosol] ⇌ (9Z,12Z,15Z,18Z,21Z)-tetracosapentaenoyl-CoA [peroxisome]
   Genes: ABCD1

2071. MAR03025
   (9Z,12Z,15Z,18Z)-tetracosatetraenoyl-CoA [cytosol] ⇌ (9Z,12Z,15Z,18Z)-tetracosatetraenoyl-CoA [peroxisome]
   Genes: ABCD1

2072. MAR03473
   AMP [peroxisome] + ATP [cytosol] → AMP [cytosol] + ATP [peroxisome]
   Genes: SLC25A17
   Evidence: PMID 16756494, 9874197, 12445829, 14598172, 18406340, 9759482
   MetaNetX MNXR96124

2073. MAR03947
   H2O2 [cytosol] → H2O2 [peroxisome]
   MetaNetX MNXR98640 Closed in the default model.

2074. MAR03948
   isopentenyl-pPP [cytosol] ⇌ isopentenyl-pPP [peroxisome]

2075. MAR04469
   hydroxypyruvate [cytosol] → hydroxypyruvate [peroxisome]
   MetaNetX MNXR100702 Closed in the default model.

2076. MAR04890
   H2O [cytosol] → H2O [peroxisome]
   Evidence: PMID 3888072, 4684694
   Rhea 29670, 29667; MetaNetX MNXR98641 Closed in the default model.

2077. MAR04900
   O2 [cytosol] ⇌ O2 [peroxisome]
   MetaNetX MNXR102090

2078. MAR04908
   ADP [cytosol] + ATP [peroxisome] ⇌ ADP [peroxisome] + ATP [cytosol]
   Genes: NME1-NME2 or NME3 or NME4 or NME5 or NME7 or AK9 or NME6 or NME1 or NME2
   Evidence: PMID 1459, 18406340, 8132483, 14598172
   Rhea 35002, 34999; KEGG R00124; MetaNetX MNXR96123

2079. MAR04915
   CoA [cytosol] → CoA [peroxisome]
   Evidence: PMID 14598172
   MetaNetX MNXR96815 Closed in the default model.

2080. MAR04924
   CO2 [cytosol] ⇌ CO2 [peroxisome]
   Evidence: PMID 3888072, 911815
   MetaNetX MNXR96810

2081. MAR04945
   formyl-CoA [cytosol] ⇌ formyl-CoA [peroxisome]
   Evidence: PMID 11300510, 16171773, 18288723, 3768436, 911815

2082. MAR05344
   H+ [cytosol] + Pi [cytosol] → H+ [peroxisome] + Pi [peroxisome]
   Evidence: PMID 8691743
   Rhea 29942, 29939; MetaNetX MNXR102871 Closed in the default model.

2083. MAR05346
   PPi [cytosol] ⇌ PPi [peroxisome]
   Evidence: PMID 3031070, 6253473
   MetaNetX MNXR103112

2084. MAR05362
   propanoyl-CoA [cytosol] → propanoyl-CoA [peroxisome]
   MetaNetX MNXR103102 Closed in the default model.

2085. MAR05453
   Na+ [cytosol] ⇌ Na+ [peroxisome]
   MetaNetX MNXR101804

2086. MAR07590
   acylglycerone-phosphate [cytosol] ⇌ acylglycerone-phosphate [peroxisome]
   MetaNetX MNXR95448

2087. MAR07596
   alkyl-glycerone-3-phosphate [cytosol] ⇌ alkyl-glycerone-3-phosphate [peroxisome]
   MetaNetX MNXR95616

2088. MAR07707
   glyoxalate [cytosol] → glyoxalate [peroxisome]
   MetaNetX MNXR100306 Closed in the default model.

2089. MAR07771
   NAD+ [peroxisome] → NAD+ [cytosol]
   MetaNetX MNXR101881 Closed in the default model.

2090. MAR07775
   NADH [cytosol] → NADH [peroxisome]
   MetaNetX MNXR101881 Closed in the default model.

2091. MAR07777
   NADP+ [peroxisome] → NADP+ [cytosol]
   MetaNetX MNXR101896

2092. MAR07779
   NADPH [cytosol] → NADPH [peroxisome]
   MetaNetX MNXR101894

2093. MAR07782
   ADP [cytosol] → ADP [peroxisome]
   MetaNetX MNXR95484 Closed in the default model.

2094. MAR07783
   AMP [cytosol] → AMP [peroxisome]
   MetaNetX MNXR95830 Closed in the default model.

2095. MAR07785
   ATP [cytosol] → ATP [peroxisome]
   MetaNetX MNXR96140 Closed in the default model.

2096. MAR07788
   FADH2 [cytosol] → FADH2 [peroxisome]
   MetaNetX MNXR99212 Closed in the default model.

2097. MAR07790
   FAD [cytosol] → FAD [peroxisome]
   MetaNetX MNXR99217 Closed in the default model.

2098. MAR08020
   1-piperideine-6-carboxylate [cytosol] → 1-piperideine-6-carboxylate [peroxisome]
   MetaNetX MNXR104832 Closed in the default model.

2099. MAR08359
   acetaldehyde [cytosol] ⇌ acetaldehyde [peroxisome]
   MetaNetX MNXR95212

2100. MAR08414
   O2- [cytosol] ⇌ O2- [peroxisome]
   MetaNetX MNXR102089

2101. MAR08754
   hypoxanthine [cytosol] → hypoxanthine [peroxisome]
   MetaNetX MNXR100749

2102. MAR08756
   ethanol [cytosol] ⇌ ethanol [peroxisome]
   Rhea 35270, 35267

2103. MAR08860
   urate [peroxisome] → urate [cytosol]
   MetaNetX MNXR105145

2104. MAR08926
   NH3 [cytosol] ⇌ NH3 [peroxisome]
   MetaNetX MNXR101950

2105. MAR09181
   D-arginine [cytosol] ⇌ D-arginine [peroxisome]

2106. MAR09680
   OAA [peroxisome] ⇌ OAA [cytosol]

2107. Transport of Oxaloacetate, Proton Symport
   H+ [cytosol] + OAA [cytosol] → H+ [extracellular] + OAA [extracellular]
   Evidence: PMID 10722937
   MetaNetX MNXR102100 Closed in the default model.

2108. MAR01090
   acetyl-CoA [cytosol] ⇌ acetyl-CoA [nucleus]
   MetaNetX MNXR95223

2109. MAR01095
   H+ [cytosol] → H+ [nucleus]
   Rhea 34982, 34979 Closed in the default model.

2110. MAR04274
   deamido-NAD [cytosol] → deamido-NAD [nucleus]
   MetaNetX MNXR97625 Closed in the default model.

2111. MAR04277
   NH3 [cytosol] → NH3 [nucleus]
   MetaNetX MNXR101950 Closed in the default model.

2112. MAR04535
   CMP-N-acetylneuraminate [cytosol] ⇌ CMP-N-acetylneuraminate [nucleus]
   Genes: SLC35A1
   MetaNetX MNXR96802

2113. MAR04893
   H2O [cytosol] ⇌ H2O [nucleus]
   Rhea 29670, 29667; MetaNetX MNXR98641

2114. MAR04904
   O2 [cytosol] ⇌ O2 [nucleus]

2115. MAR04916
   CoA [cytosol] ⇌ CoA [nucleus]
   Evidence: PMID 14598172

2116. MAR05422
   PPi [cytosol] ⇌ PPi [nucleus]
   MetaNetX MNXR103112

2117. MAR05423
   CTP [cytosol] ⇌ CTP [nucleus]
   MetaNetX MNXR96946

2118. MAR06617
   thioredoxin [cytosol] ⇌ thioredoxin [nucleus]

2119. MAR06619
   oxidized thioredoxin [cytosol] ⇌ oxidized thioredoxin [nucleus]

2120. MAR07653
   5-pp-inspP5 [cytosol] → 5-pp-inspP5 [nucleus]
   MetaNetX MNXR103117 Closed in the default model.

2121. MAR07664
   biocytin [cytosol] ⇌ biocytin [nucleus]
   MetaNetX MNXR96263

2122. MAR07712
   AMP [cytosol] → AMP [nucleus] Closed in the default model.

2123. MAR07763
   H2O2 [cytosol] ⇌ H2O2 [nucleus]
   MetaNetX MNXR98640

2124. MAR07764
   Pi [cytosol] → Pi [nucleus]
   Rhea 32826, 32823; MetaNetX MNXR102871 Closed in the default model.

2125. MAR07765
   SAM [cytosol] ⇌ SAM [nucleus]
   MetaNetX MNXR95809

2126. MAR07767
   SAH [cytosol] ⇌ SAH [nucleus]
   MetaNetX MNXR95626

2127. MAR07773
   NAD+ [cytosol] → NAD+ [nucleus]
   MetaNetX MNXR101900 Closed in the default model.

2128. MAR07786
   ATP [cytosol] → ATP [nucleus]
   MetaNetX MNXR96140 Closed in the default model.

2129. MAR07792
   GTP [cytosol] → GTP [nucleus]
   MetaNetX MNXR100462 Closed in the default model.

2130. MAR07795
   ITP [cytosol] → ITP [nucleus]
   MetaNetX MNXR100893 Closed in the default model.

2131. MAR07796
   UTP [cytosol] ⇌ UTP [nucleus]
   Genes: (NUP160 and NUP133 and NUP37 and NUP98 and NUP107 and NUP43 and NUP85) or NUP50 or NUP188 or NUP93 or NUP88 or NUP155 or NUP153 or NUP214 or NUP210 or NUP42 or NUP54 or NUP58 or NUP210L or RANBP2 or NUP205 or NUP35 or NUP62CL or NUP62 or LENG9

2132. MAR07855
   dITP [cytosol] → dITP [nucleus]
   MetaNetX MNXR97482 Closed in the default model.

2133. MAR07857
   dTTP [cytosol] → dTTP [nucleus]
   MetaNetX MNXR97810 Closed in the default model.

2134. MAR07860
   dCTP [cytosol] → dCTP [nucleus]
   MetaNetX MNXR97205 Closed in the default model.

2135. MAR07877
   dIDP [cytosol] → dIDP [nucleus]
   MetaNetX MNXR97458 Closed in the default model.

2136. MAR08028
   [protein]-N6,N6,N6-trimethyl-L-lysine [nucleus] → [protein]-N6,N6,N6-trimethyl-L-lysine [endoplasmic reticulum]
   MetaNetX MNXR102039

2137. MAR08082
   cGMP [cytosol] → cGMP [nucleus]
   MetaNetX MNXR94849 Closed in the default model.

2138. MAR08412
   O2- [cytosol] ⇌ O2- [nucleus]
   MetaNetX MNXR102089

2139. MAR08639
   DNA [cytosol] ⇌ DNA [nucleus]
   Genes: NUP160 and TPR and NDC1 and NUP133 and NUP37 and SEH1L and NUP50 and AAAS and NUP188 and RAE1 and NUP93 and NUP88 and NUP98 and NUP107 and NUP155 and GLE1 and NUP43 and NUP153 and NUP85 and NUP214 and NUP210 and NUP42 and NUP54 and NUP58 and RANBP2 and AHCTF1 and NUP205 and SEC13 and DDX19B and NUP35 and POM121 and NUP62

2140. MAR08789
   nicotinamide D-ribonucleotide [cytosol] → nicotinamide D-ribonucleotide [nucleus]
   MetaNetX MNXR101972 Closed in the default model.

2141. MAR08837
   phosphatidylinositol-4,5-bisphosphate [cytosol] → phosphatidylinositol-4,5-bisphosphate [nucleus]
   MetaNetX MNXR102332 Closed in the default model.

2142. MAR08838
   1-phosphatidyl-1D-myo-inositol-4-phosphate [cytosol] → 1-phosphatidyl-1D-myo-inositol-4-phosphate [nucleus]
   MetaNetX MNXR102334 Closed in the default model.

2143. MAR08839
   1D-myo-inositol-1,3,4,5,6-pentakisphosphate [cytosol] → 1D-myo-inositol-1,3,4,5,6-pentakisphosphate [nucleus]
   MetaNetX MNXR101557 Closed in the default model.

2144. MAR08840
   1D-myo-inositol-1,3,4,6-tetrakisphosphate [cytosol] → 1D-myo-inositol-1,3,4,6-tetrakisphosphate [nucleus]
   MetaNetX MNXR101559 Closed in the default model.

2145. MAR08841
   1D-myo-inositol-1,4-bisphosphate [cytosol] → 1D-myo-inositol-1,4-bisphosphate [nucleus]
   MetaNetX MNXR101569 Closed in the default model.

2146. MAR08842
   inositol-1-phosphate [cytosol] → inositol-1-phosphate [nucleus] Closed in the default model.

2147. MAR08843
   myo-inositol-hexakisphosphate [cytosol] → myo-inositol-hexakisphosphate [nucleus]
   MetaNetX MNXR101585 Closed in the default model.

2148. MAR08844
   1D-myo-inositol-bisdiphosphate-tetrakisphosphate [cytosol] → 1D-myo-inositol-bisdiphosphate-tetrakisphosphate [nucleus]
   MetaNetX MNXR101585 Closed in the default model.

2149. MAR08845
   triphosphate [cytosol] → triphosphate [nucleus]
   MetaNetX MNXR103133 Closed in the default model.

2150. MAR08909
   IDP [cytosol] → IDP [nucleus]
   MetaNetX MNXR100809 Closed in the default model.

2151. MAR09673
   tetrahydrobiopterin [nucleus] → tetrahydrobiopterin [cytosol] Closed in the default model.

2152. Transport of 5,6,7,8-Tetrahydrobiopterin
   tetrahydrobiopterin [cytosol] ⇌ tetrahydrobiopterin [extracellular]
   Evidence: PMID 24870542

2153. MAR09674
   1,2-diacylglycerol-LD-TAG pool [nucleus] → 1,2-diacylglycerol-LD-TAG pool [cytosol] Closed in the default model.

2154. Diacylglycerol Transport, EC 2.7.1.107
   1,2-diacylglycerol-LD-TAG pool [extracellular] ⇌ 1,2-diacylglycerol-LD-TAG pool [cytosol]
   MetaNetX MNXR97133

2155. MAR00791
   D-galactosyl-N-acylsphingosine [cytosol] → D-galactosyl-N-acylsphingosine [lysosome]
   MetaNetX MNXR100012 Closed in the default model.

2156. MAR00796
   SM pool [cytosol] → SM pool [lysosome]
   MetaNetX MNXR104488 Closed in the default model.

2157. MAR05249
   SM pool [lysosome] → SM pool [endoplasmic reticulum] Closed in the default model.

2158. MAR00798
   sphingosine [cytosol] ⇌ sphingosine [lysosome]
   MetaNetX MNXR104484

2159. MAR00802
   globotriaosylceramide [cytosol] ⇌ globotriaosylceramide [lysosome]
   MetaNetX MNXR100012

2160. MAR00831
   GM1 [cytosol] → GM1 [lysosome] Closed in the default model.

2161. MAR00913
   psychosine [cytosol] → psychosine [lysosome] Closed in the default model.

2162. MAR00929
   PAPS [cytosol] → PAPS [lysosome] Closed in the default model.

2163. MAR02087
   4-hydroxy-17beta-estradiol [cytosol] → 4-hydroxy-17beta-estradiol [lysosome] Closed in the default model.

2164. MAR02090
   17beta-estradiol-3,4-semiquinone [cytosol] → 17beta-estradiol-3,4-semiquinone [lysosome] Closed in the default model.

2165. MAR02101
   17beta-estradiol-2,3-semiquinone [cytosol] → 17beta-estradiol-2,3-semiquinone [lysosome] Closed in the default model.

2166. MAR03987
   chitobiose [extracellular] → chitobiose [lysosome]
   Evidence: PMID 17267599
   MetaNetX MNXR96669

2167. MAR04887
   H2O [cytosol] → H2O [lysosome]
   Evidence: PMID 3888072, 4684694
   MetaNetX MNXR98641

2168. MAR04907
   ADP [lysosome] + ATP [cytosol] → ADP [cytosol] + ATP [lysosome]
   Genes: NME1-NME2 or NME3 or NME4 or NME5 or NME7 or AK9 or NME6 or NME1 or NME2
   Evidence: PMID 1459, 18406340, 8132483, 14598172
   KEGG R00124 Closed in the default model.

2169. MAR04962
   N-acetylglucosamine [lysosome] → N-acetylglucosamine [cytosol]
   Evidence: PMID 3988731, 6706970, 7050120
   MetaNetX MNXR95252

2170. MAR04960
   N-acetylglucosamine [cytosol] → N-acetylglucosamine [endoplasmic reticulum]
   Evidence: PMID 3988731, 6706970, 7050120
   MetaNetX MNXR95252 Closed in the default model.

2171. MAR05047
   Pi [lysosome] → Pi [cytosol]
   Genes: SLC25A19
   Evidence: PMID 8691743
   MetaNetX MNXR102871 Closed in the default model.

2172. MAR05048
   arginine [lysosome] → arginine [cytosol]
   Genes: SLC36A1
   Evidence: PMID 17466261, 7718542, 10049700, 10072483, 10391915, 10574970, 11004451, 11311135, 11389679, 11557028, 11564694, 11742812, 11827462, 12117417, 12824232, 14574404, 14770310, 7690540, 9751058, 9759917, 12883891, 16288981, 1904693, 4424190, 6432599, 9868191, 15465786, 16082501 Closed in the default model.

2173. MAR05049
   asparagine [lysosome] → asparagine [cytosol]
   Genes: SLC36A1
   Evidence: PMID 11452978 Closed in the default model.

2174. MAR05050
   aspartate [lysosome] → aspartate [cytosol]
   Genes: SLC36A1 Closed in the default model.

2175. MAR05051
   cysteine [lysosome] → cysteine [cytosol]
   Genes: SLC36A1
   Evidence: PMID 911815 Closed in the default model.

2176. MAR05052
   glutamine [lysosome] → glutamine [cytosol]
   Genes: SLC36A1
   Evidence: PMID 11311135, 11742806, 15280038, 16785209, 9829974 Closed in the default model.

2177. MAR05053
   glycine [lysosome] → glycine [cytosol]
   Genes: SLC36A1
   Evidence: PMID 16171773, 911815
   MetaNetX MNXR100368 Closed in the default model.

2178. MAR05054
   histidine [lysosome] → histidine [cytosol]
   Genes: SLC36A1
   Evidence: PMID 14770310, 11004451, 15465786, 16082501, 17466261, 7718542, 10049700, 10072483, 10391915, 10574970, 11311135, 11389679, 11557028, 11564694, 11742812, 11827462, 12117417, 12824232, 14574404, 7690540, 9751058, 9759917, 12883891, 16288981, 1904693, 4424190, 6432599, 9868191
   MetaNetX MNXR100649 Closed in the default model.

2179. MAR05055
   leucine [lysosome] → leucine [cytosol]
   Genes: SLC36A1
   Evidence: PMID 911815, 12930836, 16288981 Closed in the default model.

2180. MAR05056
   lysine [lysosome] → lysine [cytosol]
   Genes: SLC36A1
   Evidence: PMID 17466261, 7718542, 10049700, 10072483, 10391915, 10574970, 11004451, 11311135, 11389679, 11557028, 11564694, 11742812, 11827462, 12117417, 12824232, 14574404, 14770310, 7690540, 9751058, 9759917, 12883891, 16288981, 1904693, 4424190, 6432599, 9868191, 15465786, 16082501 Closed in the default model.

2181. MAR05057
   methionine [lysosome] → methionine [cytosol]
   Genes: SLC36A1
   Evidence: PMID 12930836, 16288981, 911815, 10049700, 10574970, 11389679, 11557028, 11564694, 12824232, 14574404 Closed in the default model.

2182. MAR05058
   phenylalanine [lysosome] → phenylalanine [cytosol]
   Genes: SLC36A1
   Evidence: PMID 10049700, 10574970, 11389679, 11557028, 11564694, 12824232, 14574404 Closed in the default model.

2183. MAR05059
   proline [lysosome] → proline [cytosol]
   Genes: SLC36A1
   Evidence: PMID 11004451, 911815
   MetaNetX MNXR103211 Closed in the default model.

2184. MAR05060
   serine [lysosome] → serine [cytosol]
   Genes: SLC36A1
   Evidence: PMID 11004451, 911815 Closed in the default model.

2185. MAR05061
   tryptophan [lysosome] → tryptophan [cytosol]
   Genes: SLC36A1 Closed in the default model.

2186. MAR05062
   tyrosine [lysosome] → tyrosine [cytosol]
   Genes: OCA2 or SLC36A1
   Evidence: PMID 12930836, 16288981, 911815, 10049700, 10574970, 11389679, 11557028, 11564694, 12824232, 14574404 Closed in the default model.

2187. MAR05063
   valine [lysosome] → valine [cytosol]
   Genes: SLC36A1 Closed in the default model.

2188. MAR05064
   alanine [lysosome] → alanine [cytosol]
   Genes: SLC36A1
   Evidence: PMID 4684694, 911815
   MetaNetX MNXR95704 Closed in the default model.

2189. MAR05065
   isoleucine [lysosome] → isoleucine [cytosol]
   Genes: SLC36A1
   Evidence: PMID 11004451, 11078698, 11311135, 11742806, 16785209, 911815

2190. MAR05066
   threonine [lysosome] → threonine [cytosol]
   Genes: SLC36A1
   Evidence: PMID 911815 Closed in the default model.

2191. MAR05067
   glutamate [lysosome] → glutamate [cytosol]
   Genes: SLC36A1
   MetaNetX MNXR100301

2192. MAR05226
   GM2A [cytosol] → GM2A [lysosome] Closed in the default model.

2193. MAR05228
   apocytochrome-C [cytosol] → apocytochrome-C [lysosome] Closed in the default model.

2194. MAR05230
   LPL [cytosol] → LPL [lysosome] Closed in the default model.

2195. MAR07199
   [protein]-L-serine [cytosol] → [protein]-L-serine [lysosome] Closed in the default model.

2196. MAR07198
   [protein]-L-serine [lysosome] ⇌ [protein]-L-serine [endoplasmic reticulum]

2197. MAR07432
   [protein]-L-serine [Golgi apparatus] ⇌ [protein]-L-serine [lysosome]
   MetaNetX MNXR104656

2198. MAR07252
   D-xylose [lysosome] → D-xylose [cytosol]
   MetaNetX MNXR105270

2199. MAR08867
   D-xylose [cytosol] ⇌ D-xylose [extracellular]
   Genes: SLC2A3
   MetaNetX MNXR105270

2200. MAR07283
   [protein]-L-asparagine [cytosol] → [protein]-L-asparagine [lysosome] Closed in the default model.

2201. MAR07284
   [protein]-L-asparagine [lysosome] ⇌ [protein]-L-asparagine [endoplasmic reticulum]

2202. MAR07430
   mannose [lysosome] → mannose [cytosol]
   MetaNetX MNXR101402

2203. MAR04973
   mannose [cytosol] ⇌ mannose [extracellular]
   Genes: SLC2A3 or SLC2A1 or SLC2A2
   Evidence: PMID 12750891
   MetaNetX MNXR101402

2204. MAR04975
   mannose [extracellular] + Na+ [extracellular] → mannose [cytosol] + Na+ [cytosol]
   Genes: SLC5A9
   MetaNetX MNXR101404 Closed in the default model.

2205. MAR07470
   UDP-N-acetyl-D-galactosamine [cytosol] ⇌ UDP-N-acetyl-D-galactosamine [lysosome]
   MetaNetX MNXR105046

2206. MAR07711
   AMP [cytosol] → AMP [lysosome] Closed in the default model.

2207. MAR07720
   CMP [cytosol] → CMP [lysosome] Closed in the default model.

2208. MAR07724
   dTMP [cytosol] → dTMP [lysosome] Closed in the default model.

2209. MAR07730
   CoA [cytosol] → CoA [lysosome]
   MetaNetX MNXR96815 Closed in the default model.

2210. MAR07732
   dephospho-CoA [cytosol] → dephospho-CoA [lysosome]
   MetaNetX MNXR97764 Closed in the default model.

2211. MAR07762
   H2O2 [cytosol] → H2O2 [lysosome]
   MetaNetX MNXR98640 Closed in the default model.

2212. MAR07799
   ATP [cytosol] + 3 H+ [cytosol] + H2O [cytosol] → ADP [cytosol] + 4 H+ [lysosome] + Pi [cytosol]
   Genes: ATP6V0A1 or ATP6V1H or ATP6AP1 or ATP6V0A4 or TCIRG1 or ATP6V0B or ATP6V0D2 or ATP6V0D1 or ATP6V0A2 or ATP6V0C
   MetaNetX MNXR96136 Closed in the default model.

2213. MAR07907
   de-Fuc form of PA6 [extracellular] → de-Fuc form of PA6 [lysosome]
   MetaNetX MNXR104154 Closed in the default model.

2214. MAR07927
   10-formyl-THF [cytosol] ⇌ 10-formyl-THF [lysosome]
   MetaNetX MNXR94672

2215. MAR08118
   pentaglutamyl-folate(DHF) [cytosol] → pentaglutamyl-folate(DHF) [lysosome]
   MetaNetX MNXR95068 Closed in the default model.

2216. MAR08131
   dihydrofolate [cytosol] ⇌ dihydrofolate [lysosome]
   MetaNetX MNXR97428

2217. MAR08196
   beta-GalNAc-globoside [cytosol] → beta-GalNAc-globoside [lysosome]
   MetaNetX MNXR95254 Closed in the default model.

2218. MAR08200
   alpha-GalNAc-globoside [cytosol] → alpha-GalNAc-globoside [lysosome]
   MetaNetX MNXR95231 Closed in the default model.

2219. MAR08203
   globoside [cytosol] ⇌ globoside [lysosome]
   MetaNetX MNXR100060

2220. MAR08208
   sulfatide galactocerebroside [cytosol] → sulfatide galactocerebroside [lysosome]
   MetaNetX MNXR104359 Closed in the default model.

2221. MAR08216
   digalactosylceramide [cytosol] → digalactosylceramide [lysosome]
   MetaNetX MNXR97497 Closed in the default model.

2222. MAR08370
   N-acetylgalactosamine [lysosome] → N-acetylgalactosamine [cytosol]
   MetaNetX MNXR95244

2223. MAR08193
   N-acetylgalactosamine [cytosol] → N-acetylgalactosamine [Golgi apparatus]
   MetaNetX MNXR95244 Closed in the default model.

2224. N-Acetylgalactosamine Export
   N-acetylgalactosamine [cytosol] → N-acetylgalactosamine [extracellular]
   Evidence: PMID 25901891